Alternate carbon metabolism in Saccharomyces cerevisiae S288C
Subsystem of The Consensus Genome-Scale Metabolic Model of Yeast (laksherthanlife/model-frederick), a genome-scale metabolic model of Saccharomyces cerevisiae S288C. It holds 17 reactions and 12 genes.

reaction | equation | compartment | EC | gene rule | PMID
r_0320: D-arabinose 1-dehydrogenase (NAD) | D-arabinose + NAD => D-arabinono-1,4-lactone + H+ + NADH | cytoplasm | 1.1.1.116 | ARA2 | 17097644
r_0319: D-arabinono-1,4-lactone oxidase | D-arabinono-1,4-lactone + oxygen => dehydro-D-arabinono-1,4-lactone + H+ + hydrogen peroxide | cytoplasm | 1.1.3.37 | ALO1 | 10508108
r_0987: S-formylglutathione hydralase | H2O + S-formylglutathione => formate + glutathione + H+ | cytoplasm | 3.1.2.12 | YJL068C | -
r_4191: 2-Deoxy-D-glucose 6-phosphate phosphohydrolase | H2O + 2-deoxy-D-glucose 6-phosphate <=> phosphate + 2-deoxy-D-glucose | cytoplasm | 3.1.3.68 | DOG2 or DOG1 | -
r_4210: urea hydro-lyase (cyanamide-forming) | urea <=> H2O + Cyanamide | cytoplasm | 4.2.1.69 | DDI2 or DDI3 | -
r_4220: 4-nitrophenyl phosphate phosphohydrolase | H2O + 4-nitrophenyl phosphate <=> H+ + phosphate + 4-nitrophenol | cytoplasm | 3.1.3.41 | PHO13 | -
r_4230: Probable amidase (EC 3.5.1.4) | ammonium + Acrylic acid <=> H2O + Acrylamide | cytoplasm | 3.5.1.4 | AMD2 | -
r_4303: Fatty aldehyde dehydrogenase HFD1 (EC 1.2.1.3) | H2O + NAD + trans-3-Chloroallyl aldehyde <=> 2 H+ + NADH + trans-3-Chloroacrylic acid | cytoplasm | 1.2.1.3 | HFD1 | -
r_4304: Fatty aldehyde dehydrogenase HFD1 (EC 1.2.1.3) | H2O + NAD + cis-3-Chloroallyl aldehyde <=> 2 H+ + NADH + cis-3-Chloroacrylic acid | cytoplasm | 1.2.1.3 | HFD1 | -
r_4305: Chloroacetaldehyde:NAD+ oxidoreductase | H2O + NAD + Chloroacetaldehyde <=> 2 H+ + NADH + Chloroacetic acid | cytoplasm | 1.2.1.3 | HFD1 | -
r_4306: Aldehyde:NAD+ oxidoreductase | H2O + NAD + Perillyl aldehyde <=> 2 H+ + NADH + Perillic acid | cytoplasm | 1.2.1.3 | HFD1 | -
r_4390: beta-glucosidase (methyl-alpha-D-glucoside) | H2O + methyl alpha-D-glucopyranoside <=> D-glucose + methanol | cytoplasm | 3.2.1.21 | - | -
r_4491: arabinose reductase (D-arabinose) | D-arabinose + H+ + NADPH => NADP(+) + D-arabinitol | cytoplasm | - | - | -
r_0321: D-arabinose 1-dehydrogenase (NADP) | D-arabinose + NADP(+) => D-arabinono-1,4-lactone + H+ + NADPH | cytoplasm | 1.1.1.117 | ARA1 | -
r_4569: Carboxylic ester hydrolases | acetate + H+ + Hydroquinone => H2O + 4-hydroxyphenyl acetate | cytoplasm | 3.1.1.-, 3.1.1.2 | - | -
r_4575: 3-oxopropanoate carboxy-lyase | H+ + 3-oxopropanoate => acetaldehyde + CO2 | cytoplasm | 4.1.1.-, 4.2.1.155 | - | -
r_4757: D-ribulokinase | ATP + D-ribulose <=> ADP + D-ribulose 5-phosphate + H+ | cytoplasm | 2.7.1.47 | YDR109C | -

Genes: ALO1, ARA2, ARA1, YJL068C, DOG2, DOG1, DDI2, DDI3, PHO13, AMD2, HFD1, YDR109C